Path2Models BMID000000141026: Methane metabolism
Organism: Methylococcus capsulatus (strain ATCC 33009 / NCIMB 11132 / Bath)
33 reactions and 62 genes.
The model assigns no subsystems; reactions are grouped by the KEGG pathway of their KEGG reaction, so a group may be only a fragment of its pathway. Arrows are two-way because the pipeline did not curate directions.

- D-fructofuranose 1,6-bisphosphate(4-) <=> D-glyceraldehyde 3-phosphate + glycerone phosphate in the intracellular. D-fructose-1,6-bisphosphate D-glyceraldehyde-3-phosphate-lyase (glycerone-phosphate-forming) (EC 4.1.2.13), encoded by fba [MCA3041] or fba [MCA3047].
- H(+) + ADP + glycerone phosphate <=> ATP + glycerone in the intracellular. ATP:glycerone phosphotransferase (EC 2.7.1.29), encoded by dhaL [MCA0039] or dhaK [MCA0040].
- 3-phospho-D-glycerate <=> 2-phospho-D-glycerate in the intracellular. 2-Phospho-D-glycerate 2,3-phosphomutase (EC 5.4.2.1, 5.4.2.4), encoded by gpmI [MCA0753] or MCA_RS06160 [MCA1249].
- H2O + phosphoenolpyruvate <=> 2-phospho-D-glycerate in the intracellular. 2-phospho-D-glycerate hydro-lyase (phosphoenolpyruvate-forming) (EC 4.2.1.11), encoded by eno [MCA1933] or eno [MCA2515].
- H(+) + D-fructofuranose 1,6-bisphosphate(4-) + ADP <=> ATP + beta-D-fructofuranose 6-phosphate(2-) in the intracellular. ATP:D-fructose-6-phosphate 1-phosphotransferase (EC 2.7.1.11), encoded by MCA_RS06170 [MCA1251].
- beta-D-fructofuranose 6-phosphate(2-) <=> D-arabino-hex-3-ulose 6-phosphate(2-) in the intracellular. D-arabino-hex-3-ulose-6-phosphate isomerase (EC 5.3.1.27), encoded by hxlAB [MCA2738] or hxlB [MCA3044] or hxlB [MCA3050].
- D-ribulose 5-phosphate(2-) + formaldehyde <=> D-arabino-hex-3-ulose 6-phosphate(2-) in the intracellular. D-arabino-hex-3-ulose-6-phosphate formaldehyde-lyase (D-ribulose-5-phosphate-forming) (EC 4.1.2.-, 4.1.2.43), encoded by hxlAB [MCA2738] or hxlA [MCA3043] or hxlA [MCA3049].
- H2O + D-fructofuranose 1,6-bisphosphate(4-) <=> beta-D-fructofuranose 6-phosphate(2-) + phosphate in the intracellular. D-Fructose-1,6-bisphosphate 1-phosphohydrolase (EC 3.1.3.11), encoded by MCA_RS06170 [MCA1251].
- diphosphate(3-) + AMP + acetyl-CoA(4-) <=> CoA + acetate + ATP in the intracellular. Acetate:CoA ligase (AMP-forming) (EC 6.2.1.1), encoded by acs [MCA2043].
- acetyl phosphate(2-) + ADP <=> acetate + ATP in the intracellular. ATP:acetate phosphotransferase (EC 2.7.2.1, 2.7.2.15), encoded by MCA_RS07805 [MCA1589].
- 2-oxoglutarate + O-phospho-L-serine <=> 3-phospho-hydroxypyruvate + L-glutamate in the intracellular. 3-Phosphoserine:2-oxoglutarate aminotransferase (EC 2.6.1.52), encoded by serC [MCA1420].
- H2O + O-phospho-L-serine <=> L-serine + phosphate in the intracellular. O-phospho-L-serine phosphohydrolase (EC 3.1.3.2, 3.1.3.26, 3.1.3.3, 3.1.3.8), encoded by serB [MCA1267].
- L-serine + glyoxylate <=> glycine + 3-hydroxypyruvate in the intracellular. L-Serine:glyoxylate aminotransferase (EC 2.6.1.45), encoded by MCA_RS06920 [MCA1406] or glyA [MCA1660].
- (6R)-5,10-methylenetetrahydrofolate + H2O + glycine <=> L-serine + (6S)-5,6,7,8-tetrahydrofolate in the intracellular. 5,10-Methylenetetrahydrofolate:glycine hydroxymethyltransferase (EC 2.1.2.1), encoded by glyA [MCA1660] or gcvT [MCA0350].
- H2O + glycine + 5,10-methylenetetrahydromethanopterin(3-) <=> L-serine + 5,6,7,8-tetrahydromethanopterin(3-) in the intracellular. 5,10-methylenetetrahydromethanopterin:glycine hydroxymethyltransferase (EC 2.1.2.-, 2.1.2.1), encoded by glyA [MCA1660].
- H2O + 5,10-methylenetetrahydromethanopterin(3-) <=> formaldehyde + 5,6,7,8-tetrahydromethanopterin(3-) in the intracellular. R08058 (EC 4.3.-.-), encoded by fae [MCA2866].
- 2 H(+) + 2 ferrocytochrome c + formaldehyde <=> methanol + 2 ferricytochrome c in the intracellular. methanol:ferricytochrome-c oxidoreductase (EC 1.1.2.7), encoded by MCA_RS01470 [MCA0299] or MCA_RS03850 [MCA0779] or moxJ [MCA0780] or moxG [MCA0781] or MCA_RS03865 [MCA0782] or MCA_RS03880 [MCA0785] or MCA_RS03885 [MCA0786] or MCA_RS03890 [MCA0787] or MCA_RS03895 [MCA0788] or MCA_RS03900 [MCA0789] or MCA_RS07530 [MCA1529] or MCA_RS07535 [MCA1530].
- H(+) + NADH(2-) + dioxygen + methane <=> methanol + H2O + NAD(+) in the intracellular. Methane,NADH:oxygen oxidoreductase (hydroxylating) (EC 1.14.13.25), encoded by amoC [MCA0295] or mmoX [MCA1194] or mmoY [MCA1195] or mmoB [MCA1196] or mmoZ [MCA1198] or mmoD [MCA1199] or mmoC [MCA1200] or amoB [MCA1796] or amoA [MCA1797] or amoC [MCA1798] or amoB [MCA2853] or amoA [MCA2854] or amoC [MCA2855].
- H(+) + NADH(2-) + formaldehyde <=> methanol + NAD(+) in the intracellular. methanol:NAD+ oxidoreductase (EC 1.1.1.244), encoded by MCA_RS01470 [MCA0299] or MCA_RS03850 [MCA0779] or MCA_RS03865 [MCA0782] or moxJ [MCA0780] or moxG [MCA0781] or MCA_RS03880 [MCA0785] or MCA_RS03885 [MCA0786] or MCA_RS03890 [MCA0787] or MCA_RS03895 [MCA0788] or MCA_RS03900 [MCA0789] or MCA_RS07530 [MCA1529] or MCA_RS07535 [MCA1530].
- hydrogen peroxide + formaldehyde <=> methanol + dioxygen in the intracellular. Methanol:oxygen oxidereductase (EC 1.1.3.13), encoded by MCA_RS01470 [MCA0299] or MCA_RS03850 [MCA0779] or MCA_RS03865 [MCA0782] or moxJ [MCA0780] or moxG [MCA0781] or MCA_RS03880 [MCA0785] or MCA_RS03885 [MCA0786] or MCA_RS03890 [MCA0787] or MCA_RS03895 [MCA0788] or MCA_RS03900 [MCA0789] or MCA_RS07530 [MCA1529] or MCA_RS07535 [MCA1530].
- H(+) + NADH(2-) + oxaloacetate <=> NAD(+) + (S)-malate in the intracellular. (S)-malate:NAD+ oxidoreductase (EC 1.1.1.299, 1.1.1.37, 1.1.1.38), encoded by MCA_RS03030 [MCA0610].
- CoA + ATP + (S)-malate <=> (S)-malyl-CoA + ADP + phosphate in the intracellular. (S)-Malate:CoA ligase (ADP-forming) (EC 6.2.1.9), encoded by sucC [MCA1740] or sucD [MCA1741].
- acetyl-CoA(4-) + glyoxylate <=> (S)-malyl-CoA in the intracellular. (3S)-3-carboxy-3-hydroxypropanoyl-CoA glyoxylate-lyase (acetyl-CoA-forming) (EC 4.1.3.24), encoded by MCA_RS08560 [MCA1739].
- formate + NAD(+) <=> NADH(2-) + CO(2) in the intracellular. Formate:NAD+ oxidoreductase (EC 1.2.1.2), encoded by MCA_RS05955 [MCA1208] or fdxH [MCA1209] or fdnG [MCA1210] or MCA_RS06835 [MCA1389] or fdhF [MCA1391] or MCA_RS06850 [MCA1392] or MCA_RS06855 [MCA1393] or fdhF [MCA2576].
- 4 H(+) + methanofuranate(4-) + CO(2) + AH2 <=> N-formylmethanofuran(5-) + H2O + an oxidized electron acceptor in the intracellular. Formylmethanofuran:(acceptor) oxidoreductase (EC 1.2.99.5), encoded by MCA_RS13985 [MCA2857] or MCA_RS13995 [MCA2859] or MCA_RS14000 [MCA2860].
- H(+) + N-formylmethanofuran(5-) + 5,6,7,8-tetrahydromethanopterin(3-) <=> methanofuranate(4-) + N(5)-formyl-5,6,7,8-tetrahydromethanopterin(3-) in the intracellular. Formylmethanofuran:5,6,7,8-tetrahydromethanopterin 5-formyltransferase (EC 2.3.1.101), encoded by fhcD [MCA2858].
- N-formylmethanofuran(5-) + H2O <=> methanofuranate(4-) + formate in the intracellular. R08060 (EC 1.2.99.5), encoded by MCA_RS13985 [MCA2857] or MCA_RS13995 [MCA2859] or MCA_RS14000 [MCA2860].
- formate + NADP(+) <=> CO(2) + NADPH in the intracellular. formate:NADP+ oxidoreductase (EC 1.2.1.2, 1.2.1.43), encoded by MCA_RS05955 [MCA1208] or fdxH [MCA1209] or fdnG [MCA1210] or MCA_RS06835 [MCA1389] or fdhF [MCA1391] or MCA_RS06850 [MCA1392] or MCA_RS06855 [MCA1393] or fdhF [MCA2576].
- H(+) + CO(2) + reduced ferredoxin + acetyl-CoA(4-) <=> CoA + oxidized ferredoxin + pyruvate in the intracellular. pyruvate:ferredoxin 2-oxidoreductase (CoA-acetylating) (EC 1.2.7.-, 1.2.7.1), encoded by aceE [MCA3000] or aceF [MCA3001] or lpdA [MCA3002] or nifJ [MCA0769].
- H2O + pyruvate + ATP <=> 2 H(+) + AMP + phosphoenolpyruvate + phosphate in the intracellular. ATP:pyruvate,water phosphotransferase (EC 2.7.9.2), encoded by pyk [MCA2597].
- H2O + 5,10-(methanylylidene)tetrahydromethanopterin(2-) <=> H(+) + N(5)-formyl-5,6,7,8-tetrahydromethanopterin(3-) in the intracellular. 5,10-Methenyltetrahydromethanopterin 10-hydrolase (decyclizing) (EC 3.5.4.27), encoded by mch [MCA2863].
- NADPH + 5,10-(methanylylidene)tetrahydromethanopterin(2-) <=> NADP(+) + 5,10-methylenetetrahydromethanopterin(3-) in the intracellular. R08059 (EC 1.5.1.-), encoded by MCA_RS14805 [MCA3018] or MCA_RS14810 [MCA3019].
- H(+) + reduced coenzyme F420 + 5,10-(methanylylidene)tetrahydromethanopterin(2-) <=> 2 H(+) + coenzyme gamma-F420-2(4-) + 5,10-methylenetetrahydromethanopterin(3-) in the intracellular. 5,10-Methylenetetrahydromethanopterin:coenzyme-F420 oxidoreductase (EC 1.12.98.2, 1.5.99.9), encoded by MCA_RS14805 [MCA3018] or MCA_RS14810 [MCA3019].

Genes: fba, eno, gpmI, MCA_RS06160, MCA_RS06170, acs, MCA_RS03030, hxlAB, hxlA, hxlB, MCA_RS06920, glyA, serC, serB, gcvT, MCA_RS07805, dhaL, dhaK, MCA_RS05955, fdxH, fdnG, MCA_RS06835, fdhF, MCA_RS06850, MCA_RS06855, MCA_RS08560, sucC, sucD, MCA_RS01470, MCA_RS03850, moxJ, moxG, MCA_RS03865, MCA_RS03880, MCA_RS03885, MCA_RS03890, MCA_RS03895, MCA_RS03900, MCA_RS07530, MCA_RS07535, fae, MCA_RS14805, MCA_RS14810, mch, fhcD, MCA_RS13985, MCA_RS13995, MCA_RS14000, amoC, mmoX, mmoY, mmoB, mmoZ, mmoD, mmoC, amoB, amoA, aceE, aceF, lpdA, nifJ, pyk